Palmitate Biosynthesis 2 (SMP0562020)

Organism: Escherichia coli DORA_B_14
Category: Metabolite Pathway / Metabolic

Summary
Palmitate is synthesized by stepwise condensation of C2 units to a growing acyl chain. Each elongation cycle results in the addition of two carbons to the acyl chain, and consists of four separate reactions. The pathway starts with acetyl-CoA interacting with hydrogen carbonate through an ATP driven acetyl-CoA carboxylase resulting in a phosphate, an ADP , a hydrogen ion and a malonyl-CoA. The latter compound interacts with a holo-[acp] through a malonyl-CoA-ACP transacylase resulting in a CoA and a malonyl-[acp]. This compound interacts with hydrogen ion, acetyl-CoA through a KASIII resulting in a CoA, carbon dioxide and an acetoacetyl-[acp]. The latter compound interacts with a hydrogen ion through a NADPH driven 3-oxoacyl-[acyl-carrier-protein] reductase resulting in an NADP and a (R) 3-Hydroxybutanoyl-[acp](1). This compound is then dehydrated by a 3-hydroxyacyl-[acyl-carrier-protein] dehydratase resulting in the release of water and a crotonyl-[acp](2). The crotonyl-[acp] interacts with a hydrogen ion through a NADH enoyl-[acyl-carrier-protein] reductase(NAD) resulting in NAD and a butyryl-[acp](3). The butyryl-[acp] interacts with a hydrogen ion, a malonyl-[acp] through a KASI resulting in a holo-[acp],carbon dioxide and a 3-oxo-hexanoyl-[acp](4). The 3-oxo-hexanoyl-[acp] interacts with a hydrogen ion through a NADPH driven 3-oxoacyl-[acyl-carrier-protein] reductase resulting in an NADP and a (R) 3-Hydroxyhexanoyl-[acp](1). This compound is then dehydrated by a 3-hydroxyacyl-[acyl-carrier-protein] dehydratase resulting in the release of water and a trans hex-2-enoyl-[acp](2). The trans hex-2-enoyl-[acp] interacts with a hydrogen ion through a NADH enoyl-[acyl-carrier-protein] reductase(NAD) resulting in NAD and a hexanoyl-[acp](3). The hexanoyl-[acp] interacts with a hydrogen ion, a malonyl-[acp] through a KASI resulting in a holo-[acp],carbon dioxide and a 3-oxo-octanoyl-[acp](4). The 3-oxo-octanoyl-[acp] interacts with a hydrogen ion through a NADPH driven 3-oxoacyl-[acyl-carrier-protein] reductase resulting in an NADP and a (R) 3-Hydroxyoctanoyl-[acp](1). This compound is then dehydrated by a 3-hydroxyacyl-[acyl-carrier-protein] dehydratase resulting in the release of water and a trans oct-2-enoyl-[acp](2). The trans oct-2-enoyl-[acp] interacts with a hydrogen ion through a NADH enoyl-[acyl-carrier-protein] reductase(NAD) resulting in NAD and a octanoyl-[acp](3). The octanoyl-[acp] interacts with a hydrogen ion, a malonyl-[acp] through a KASI resulting in a holo-[acp],carbon dioxide and a 3-oxo-decanoyl-[acp](4). The 3-oxo-decanoyl-[acp] interacts with a hydrogen ion through a NADPH driven 3-oxoacyl-[acyl-carrier-protein] reductase resulting in an NADP and a (R) 3-Hydroxydecanoyl-[acp](1). This compound is then dehydrated by a 3-hydroxyacyl-[acyl-carrier-protein] dehydratase resulting in the release of water and a trans-delta2-decenoyl-[acp](2). The a trans-delta2-decenoyl-[acp] interacts with a hydrogen ion through a NADH enoyl-[acyl-carrier-protein] reductase(NAD) resulting in NAD and a decanoyl-[acp](3). The decanoyl-[acp] interacts with a malonyl-[acp] through a KASI resulting in a holo-[acp],carbon dioxide and a 3-oxo-dodecanoyl-[acp](4). The 3-oxo-dodecanoyl-[acp ]interacts with a hydrogen ion through a NADPH driven 3-oxoacyl-[acyl-carrier-protein] reductase resulting in an NADP and a (R) 3-Hydroxydodecanoyl-[acp](1). This compound is then dehydrated by a 3-hydroxyacyl-[acyl-carrier-protein] dehydratase resulting in the release of water and a trans dodec-2-enoyl-[acp](2). The trans dodec-2-enoyl-[acp] interacts with a hydrogen ion through a NADH enoyl-[acyl-carrier-protein] reductase(NAD) resulting in NAD and a dodecanoyl-[acp](3). This compound can either react with water spontaneously resulting in a hydrogen ion, a holo-[acp] and a dodecanoic acid or it interacts with a hydrogen ion, a malonyl-[acp] through a KASI resulting in a holo-[acp],carbon dioxide and a 3-oxo-myristoyl-[acp](4). The 3-oxo-myristoyl-[acp] interacts with a hydrogen ion through a NADPH driven 3-oxoacyl-[acyl-carrier-protein] reductase resulting in an NADP and a (3R) 3-Hydroxymyristoyl-[acp](1). This compound is then dehydrated by a 3-hydroxyacyl-[acyl-carrier-protein] dehydratase resulting in the release of water and a trans tetradec-2-enoyl-[acp](2). This compound interacts with a hydrogen ion, through a NADH-driven KASI resulting in a NAD and a myristoyl-[acp]. Myristoyl-[acp] with a hydrogen ion, a malonyl-[acp] through a KASI resulting in a holo-[acp],carbon dioxide and a 3-oxo-palmitoyl-[acp](4). The 3-oxo-palmitoyl-[acp] interacts with a hydrogen ion through a NADPH driven 3-oxoacyl-[acyl-carrier-protein] reductase resulting in an NADP and a (3R) 3-Hydroxypalmitoyl-[acp](1). This compound is then dehydrated by a 3-hydroxyacyl-[acyl-carrier-protein] dehydratase resulting in the release of water and a trans hexadecenoyl-[acp](2). The trans hexadecenoyl-[acp] interacts with a hydrogen ion through a NADH enoyl-[acyl-carrier-protein] reductase(NAD) resulting in NAD and a palmitoyl-[acp](3). Palmitoyl then reacts with water spontaneously resulting in a hydrogen ion, a holo-[acp] and palmitic acid. No integral membrane protein required for long chain fatty acid uptake has been identified in E. coli. The transport of long chain fatty acids across the cytoplasmic membrane is dependent on fatty acyl-CoA synthetase. An energised membrane is necessary for fatty acid transport and it has been suggested that uncharged fatty acids flip across the inner membrane by diffusion.

References
PMID 1355089, PMID 9339543, PMID 9278503, PMID 3040739